Bacterial secretion system - Mycoplasma mycoides subsp. mycoides SC Gladysdale
KEGG pathway mmym03070
Organism: Mycoplasma mycoides subsp. mycoides SC Gladysdale (Prokaryotes > Bacteria > Mycoplasmatota > Mycoplasma)
Derived from the reference map by orthology, which does not show that the pathway is active here.
Class: Environmental Information Processing > Membrane transport

Genes:
- MMS_A0521: putative membrane protein [K12257]
- secG (MMS_A0940): preprotein translocase, SecG subunit [K03075]
- secY (MMS_A0797): preprotein translocase, SecY subunit [K03076]
- yidC (MMS_A1138): membrane protein insertase, YidC/Oxa1 family [K03217]
- secA (MMS_A0093): preprotein translocase, SecA subunit [K03070; EC 7.4.2.8]
- ftsY (MMS_A0538): signal recognition particle-docking protein FtsY [K03110]
- ffh (MMS_A0470): signal recognition particle protein [K03106; EC 3.6.5.4]
